One subsystem of 2576376.3 (emmamglass/Bacterial_Pathogens_GENRE_Database), a genome-scale metabolic model of Streptococcus sp. 1643: 15 reactions and 17 genes.
The model file names no subsystems; reactions are grouped by the subsystem or pathway that their identifiers have in BiGG, VMH, KEGG or MetaCyc, so a group may be only a fragment of its pathway.
The model names genes by KEGG entries, such as sor:SOR_0913. These are probably homologs, not this organism's own genes.

reaction | equation | compartment | EC | gene rule | PMID
6-phosphoglucose dehydrogenase | NADP + beta-D-Glucose 6-phosphate <-> NADPH + 6-phospho-D-glucono-1-5-lactone + H+ | cytosol | 1.1.1.49 | sor:SOR_0913 | -
6-Phosphogluconolactonase | H2O + 6-phospho-D-glucono-1-5-lactone <-> H+ + 6-Phospho-D-gluconate | cytosol | 3.1.1.31 | stv:V470_05225 | -
Phosphogluconate Dehydrogenase (Decarboxylating) | 6-Phospho-D-gluconate + NADP <-> D-Ribulose5-phosphate + NADPH + CO2 | cytosol | 1.1.1.351, 1.1.1.44 | snv:SPNINV200_03360 or snu:SPNA45_01674 | -
Erythrose-4-Phosphate Epimerase | D-Ribulose5-phosphate <-> D-Xylulose5-phosphate | cytosol | 5.1.3.1 | sor:SOR_0249 | -
Transketolase | D-Xylulose5-phosphate + alpha-D-Ribose 5-phosphate <-> Sedoheptulose7-phosphate + Glyceraldehyde3-phosphate | cytosol | 2.2.1.1 | apv:Apar_0129 or strn:SNAG_0251 | -
D-Fructose 6-phosphate:D-glyceraldehyde-3-phosphate glycolaldehyde transferase | D-Xylulose5-phosphate + D-Erythrose4-phosphate <-> 6-O-phosphonato-beta-D-fructofuranose + Glyceraldehyde3-phosphate | cytosol | 2.2.1.1 | apv:Apar_0129 or strn:SNAG_0251 | -
2-Deoxy-D-Ribose-5-Phosphate Acetaldehyde-Lyase (D-Glyceraldehyde-3-Phosphate-Forming) | deoxyribose-5-phosphate <-> Acetaldehyde + Glyceraldehyde3-phosphate | cytosol | 4.1.2.4 | stv:V470_03735 | -
D-Arabino-Hex-3-Ulose-6-Phosphate Isomerase | D-arabino-6-Phospho-hex-3-ulose <-> 6-O-phosphonato-beta-D-fructofuranose | cytosol | 5.3.1.27 | erb:A4V01_19470 | -
5-phosphoribose isomerase | ribose-5-phosphate <-> D-Ribulose5-phosphate | cytosol | 5.3.1.6 | sor:SOR_1189 | -
Phosphoglucomutase | Ribose 1-phosphate <-> alpha-D-Ribose 5-phosphate | cytosol | 5.4.2.2, 5.4.2.7 | sgw:D7D53_03910 or salx:SALLE_v1c03860 or stv:V470_05565 | -
Ribokinase | D-Ribose + ATP <-> ADP + H+ + ribose-5-phosphate | cytosol | 2.7.1.15 | mbj:KQ51_01759 | -
5-phosphoribose pyrophosphorylase | ATP + ribose-5-phosphate <-> AMP + H+ + PRPP | cytosol | 2.7.6.1 | stv:V470_00155 or sor:SOR_0941 | -
2-Deoxy-D-ribose 1-phosphate 1,5-phosphomutase | deoxyribose-1-phosphate <-> deoxyribose-5-phosphate | cytosol | 5.4.2.7 | stv:V470_05565 | -
Deoxyribokinase | deoxyribose-5-phosphate + ADP + H+ <-> Thyminose + ATP | cytosol | 2.7.1.15 | mbj:KQ51_01759 | -
ATP:(R)-glycerate 2-phosphotransferase | Glycerate + ATP <-> ADP + H+ + 2-Phospho-D-glycerate | cytosol | 2.7.1.-, 2.7.1.165, 2.7.1.31 | stv:V470_04465 | -

Genes: apv:Apar_0129, strn:SNAG_0251, sor:SOR_0913, sgw:D7D53_03910, salx:SALLE_v1c03860, stv:V470_05565, mbj:KQ51_01759, snv:SPNINV200_03360, snu:SPNA45_01674, stv:V470_05225, stv:V470_00155, sor:SOR_0941, erb:A4V01_19470, sor:SOR_0249, sor:SOR_1189, stv:V470_04465, stv:V470_03735

Subsystem: Pentose phosphate pathway